1262966.0 (lanl/friendlyNets): Pentose phosphate pathway
Organism: Candidatus Apopatosoma intestinale
12 reactions and 11 genes.
The model file names no subsystems; reactions are grouped by the subsystem or pathway that their identifiers have in BiGG, VMH, KEGG or MetaCyc, so a group may be only a fragment of its pathway.

reaction | equation | compartment | EC | gene rule | PMID
D-gluconate hydro-lyase (2-dehydro-3-deoxy-D-gluconate-forming) | GLCN → 2-keto-3-deoxygluconate + H2O | cytosol | 4.2.1.140, 4.2.1.39 | CCZ20207.1 | -
ATP:2-dehydro-3-deoxy-D-gluconate 6-phosphotransferase | ATP + 2-keto-3-deoxygluconate → ADP + H+ + 2-Keto-3-deoxy-6-phosphogluconate | cytosol | 2.7.1.178, 2.7.1.45 | CCZ21165.1 | -
2-dehydro-3-deoxy-D-gluconate-6-phosphate D-glyceraldehyde-3-phosphate-lyase | 2-Keto-3-deoxy-6-phosphogluconate ⇌ Pyruvate + Glyceraldehyde3-phosphate | cytosol | 4.1.2.-, 4.1.2.14 | CCZ19913.1 | -
2-deoxy-D-ribose-5-phosphate acetaldehyde-lyase (D-glyceraldehyde-3-phosphate-forming) | deoxyribose-5-phosphate ⇌ Acetaldehyde + Glyceraldehyde3-phosphate | cytosol | 4.1.2.4 | CCZ21180.1 | -
Sedoheptulose-7-phosphate:D-glyceraldehyde-3-phosphate glycolaldehyde transferase | Sedoheptulose7-phosphate + Glyceraldehyde3-phosphate ⇌ ribose-5-phosphate + D-Xylulose5-phosphate | cytosol | 2.2.1.1 | CCZ20603.1 or CCZ20604.1 | -
D-ribose-5-phosphate aldose-ketose-isomerase | ribose-5-phosphate ⇌ D-Ribulose5-phosphate | cytosol | 5.3.1.6 | CCZ20510.1 | -
D-Ribulose-5-phosphate 3-epimerase | D-Ribulose5-phosphate ⇌ D-Xylulose5-phosphate | cytosol | 5.1.3.1 | CCZ20939.1 | -
ATP:D-ribose-5-phosphate diphosphotransferase | ATP + ribose-5-phosphate ⇌ AMP + H+ + PRPP | cytosol | 2.7.6.1 | CCZ20523.1 | -
D-Ribose 1,5-phosphomutase | Ribose 1-phosphate ⇌ ribose-5-phosphate | cytosol | 5.4.2.2, 5.4.2.7 | CCZ20040.1 | -
ATP:D-ribose 5-phosphotransferase | D-Ribose + ATP → ADP + H+ + ribose-5-phosphate | cytosol | 2.7.1.15 | CCZ20194.1 | -
2-Deoxy-D-ribose 1-phosphate 1,5-phosphomutase | deoxyribose-1-phosphate ⇌ deoxyribose-5-phosphate | cytosol | 5.4.2.7 | CCZ20040.1 | -
Deoxyribokinase | ADP + H+ + deoxyribose-5-phosphate ⇌ Thyminose + ATP | cytosol | 2.7.1.15 | CCZ20194.1 | -

Genes: CCZ20207.1, CCZ19913.1, CCZ20510.1, CCZ20194.1, CCZ21165.1, CCZ20939.1, CCZ20040.1, CCZ21180.1, CCZ20523.1, CCZ20603.1, CCZ20604.1